A KEGG organism pathway
Organism: Streptococcus parasanguinis FW213 (Prokaryotes > Bacteria > Bacilli > Streptococcus)
Projected from a reference pathway through KEGG orthologs, so not all of it need apply to this organism.

[Reaction sequence 1]
1. Pyruvate => (S)-2-Acetolactate. (S)-2-Acetolactate + CO2 <=> 2 Pyruvate (R00226, EC 2.2.1.6). Catalysed by acetolactate synthase I/II/III large subunit: ilvB (Spaf_0509); acetolactate synthase I/III small subunit: ilvH (Spaf_0510).
2. (S)-2-Acetolactate <=> 3-Hydroxy-3-methyl-2-oxobutanoic acid (R05071, EC 1.1.1.86). Catalysed by ketol-acid reductoisomerase: ilvC (Spaf_0511).
3. 3-Hydroxy-3-methyl-2-oxobutanoic acid => (R)-2,3-Dihydroxy-3-methylbutanoate. (R)-2,3-Dihydroxy-3-methylbutanoate + NADP+ <=> 3-Hydroxy-3-methyl-2-oxobutanoic acid + NADPH + H+ (R04440, EC 1.1.1.86). Catalysed by ketol-acid reductoisomerase: ilvC.
- Alternative to steps 2-3: (S)-2-Acetolactate => (R)-2,3-Dihydroxy-3-methylbutanoate. (R)-2,3-Dihydroxy-3-methylbutanoate + NADP+ <=> (S)-2-Acetolactate + NADPH + H+ (R04439, EC 1.1.1.86). Catalysed by ketol-acid reductoisomerase: ilvC.
4. (R)-2,3-Dihydroxy-3-methylbutanoate => 3-Methyl-2-oxobutanoic acid. (R)-2,3-Dihydroxy-3-methylbutanoate <=> 3-Methyl-2-oxobutanoic acid + H2O (R04441, EC 4.2.1.9). Catalysed by dihydroxy-acid dehydratase: ilvD (Spaf_0094), ilvD2 (Spaf_1027).
5. 3-Methyl-2-oxobutanoic acid <=> L-Valine. L-Valine + 2-Oxoglutarate <=> 3-Methyl-2-oxobutanoic acid + L-Glutamate (R01214, EC 2.6.1.42). Catalysed by branched-chain amino acid aminotransferase: ilvE (Spaf_0972).
6. New starting compound: 2-Oxobutanoate => (S)-2-Aceto-2-hydroxybutanoate. Pyruvate + 2-Oxobutanoate <=> (S)-2-Aceto-2-hydroxybutanoate + CO2 (R08648, EC 2.2.1.6). Catalysed by acetolactate synthase I/II/III large subunit: ilvB; acetolactate synthase I/III small subunit: ilvH.
7. (S)-2-Aceto-2-hydroxybutanoate <=> (R)-3-Hydroxy-3-methyl-2-oxopentanoate (R05069, EC 1.1.1.86). Catalysed by ketol-acid reductoisomerase: ilvC.
8. (R)-3-Hydroxy-3-methyl-2-oxopentanoate => (R)-2,3-Dihydroxy-3-methylpentanoate. (R)-2,3-Dihydroxy-3-methylpentanoate + NADP+ <=> (R)-3-Hydroxy-3-methyl-2-oxopentanoate + NADPH + H+ (R05068, EC 1.1.1.86). Catalysed by ketol-acid reductoisomerase: ilvC.
9. (R)-2,3-Dihydroxy-3-methylpentanoate => (S)-3-Methyl-2-oxopentanoic acid. (R)-2,3-Dihydroxy-3-methylpentanoate <=> (S)-3-Methyl-2-oxopentanoic acid + H2O (R05070, EC 4.2.1.9). Catalysed by dihydroxy-acid dehydratase: ilvD, ilvD2.
10. (S)-3-Methyl-2-oxopentanoic acid <=> L-Isoleucine. L-Isoleucine + 2-Oxoglutarate <=> (S)-3-Methyl-2-oxopentanoic acid + L-Glutamate (R02199, EC 2.6.1.42). Catalysed by branched-chain amino acid aminotransferase: ilvE.

[Reaction sequence 2]
1. 3-Methyl-2-oxobutanoic acid + Acetyl-CoA => alpha-Isopropylmalate. alpha-Isopropylmalate + CoA <=> Acetyl-CoA + 3-Methyl-2-oxobutanoic acid + H2O (R01213, EC 2.3.3.13). Catalysed by 2-isopropylmalate synthase: leuA (Spaf_0961).
2. alpha-Isopropylmalate => (2R,3S)-3-Isopropylmalate. alpha-Isopropylmalate <=> 2-Isopropylmaleate + H2O (R03968, EC 4.2.1.33). Catalysed by 3-isopropylmalate/(R)-2-methylmalate dehydratase large subunit: leuC (Spaf_0964); 3-isopropylmalate/(R)-2-methylmalate dehydratase small subunit: leuD (Spaf_0965). Then: (2R,3S)-3-Isopropylmalate <=> 2-Isopropylmaleate + H2O (R04001, EC 4.2.1.33). Catalysed by 3-isopropylmalate/(R)-2-methylmalate dehydratase large subunit: leuC; 3-isopropylmalate/(R)-2-methylmalate dehydratase small subunit: leuD.
3. (2R,3S)-3-Isopropylmalate => 4-Methyl-2-oxopentanoate. (2R,3S)-3-Isopropylmalate + NAD+ <=> (2S)-2-Isopropyl-3-oxosuccinate + NADH + H+ (R04426, EC 1.1.1.85). Catalysed by 3-isopropylmalate dehydrogenase: leuB (Spaf_0962). Then: 4-Methyl-2-oxopentanoate + CO2 <=> (2S)-2-Isopropyl-3-oxosuccinate (R01652). Non-enzymatic.

[Reaction sequence 3 (genes listed for only part of it)]
1. Pyruvate => (R)-2-Methylmalate. Reaction R07399. No gene is listed for this step.
2. (R)-2-Methylmalate => 2-Methylmaleate. (R)-2-Methylmalate <=> 2-Methylmaleate + H2O (R03896, EC 4.2.1.35). Catalysed by 3-isopropylmalate/(R)-2-methylmalate dehydratase large subunit: leuC; 3-isopropylmalate/(R)-2-methylmalate dehydratase small subunit: leuD.
3. 2-Methylmaleate => D-erythro-3-Methylmalate. 2-Methylmaleate + H2O <=> D-erythro-3-Methylmalate (R03898, EC 4.2.1.35). Catalysed by 3-isopropylmalate/(R)-2-methylmalate dehydratase large subunit: leuC; 3-isopropylmalate/(R)-2-methylmalate dehydratase small subunit: leuD.
4. D-erythro-3-Methylmalate => 2-Oxobutanoate. 2-Oxobutanoate + CO2 + NADH + H+ <=> D-erythro-3-Methylmalate + NAD+ (R00994, EC 1.1.1.85). Catalysed by 3-isopropylmalate dehydrogenase: leuB.

[Further reactions]
- L-Aspartate => 4-Phospho-L-aspartate. ATP + L-Aspartate <=> ADP + 4-Phospho-L-aspartate (R00480, EC 2.7.2.4). Catalysed by aspartate kinase: lysC (Spaf_0150).
- 4-Phospho-L-aspartate => L-Aspartate 4-semialdehyde. L-Aspartate 4-semialdehyde + Orthophosphate + NADP+ <=> 4-Phospho-L-aspartate + NADPH + H+ (R02291, EC 1.2.1.11). Catalysed by aspartate-semialdehyde dehydrogenase: Spaf_1077.
- 2-Oxoglutarate <=> L-Glutamate. L-Alanine + 2-Oxoglutarate <=> Pyruvate + L-Glutamate (R00258, EC 2.6.1.2). Catalysed by alanine-synthesizing transaminase: Spaf_1661.
- 2-Oxoglutarate => Succinyl-CoA. 2-Oxoglutarate + CoA + NAD+ <=> Succinyl-CoA + CO2 + NADH + H+ (R08549, EC 1.2.1.105). Catalysed by dihydrolipoyl dehydrogenase: pdhD (Spaf_1060).
- 2-Oxoadipate => Glutaryl-CoA. 2-Oxoadipate + CoA + NAD+ <=> Glutaryl-CoA + CO2 + NADH + H+ (R01933, EC 1.2.1.-). Catalysed by dihydrolipoyl dehydrogenase: pdhD.
- Pyruvate => Acetyl-CoA. Pyruvate + CoA + NAD+ <=> Acetyl-CoA + CO2 + NADH + H+ (R00209, EC 1.2.1.104). Catalysed by pyruvate dehydrogenase E1 component subunit alpha: pdhA (Spaf_1063); pyruvate dehydrogenase E1 component subunit beta: pdhB (Spaf_1062); dihydrolipoyl dehydrogenase: pdhD; pyruvate dehydrogenase E2 component (dihydrolipoyllysine-residue acetyltransferase): pdhC (Spaf_1061).
- (S)-2-Acetolactate => (R)-Acetoin. (S)-2-Acetolactate <=> (R)-Acetoin + CO2 (R02948, EC 4.1.1.5). Catalysed by acetolactate decarboxylase: alsD (Spaf_1410).
- 3-Methyl-2-oxobutanoic acid => 2-Methylpropanoyl-CoA. 3-Methyl-2-oxobutanoic acid + CoA + NAD+ <=> 2-Methylpropanoyl-CoA + CO2 + NADH + H+ (R01210, EC 1.2.1.25). Catalysed by dihydrolipoyl dehydrogenase: pdhD.
- 2-Oxobutanoate <=> (S)-2-Aminobutanoate. (S)-2-Aminobutanoate + 2-Oxoglutarate <=> 2-Oxobutanoate + L-Glutamate (R10991, EC 2.6.1.42). Catalysed by branched-chain amino acid aminotransferase: ilvE.
- (S)-3-Methyl-2-oxopentanoic acid => (S)-2-Methylbutanoyl-CoA. (S)-3-Methyl-2-oxopentanoic acid + CoA + NAD+ <=> (S)-2-Methylbutanoyl-CoA + CO2 + NADH + H+ (R03171, EC 1.2.1.25). Catalysed by dihydrolipoyl dehydrogenase: pdhD.
- alpha-Isopropylmalate => (2R,3S)-3-Isopropylmalate. (2R,3S)-3-Isopropylmalate <=> alpha-Isopropylmalate (R10170, EC 4.2.1.33). Catalysed by 3-isopropylmalate/(R)-2-methylmalate dehydratase large subunit: leuC; 3-isopropylmalate/(R)-2-methylmalate dehydratase small subunit: leuD.
- (2R,3S)-3-Isopropylmalate => 4-Methyl-2-oxopentanoate. (2R,3S)-3-Isopropylmalate + NAD+ <=> 4-Methyl-2-oxopentanoate + CO2 + NADH + H+ (R10052, EC 1.1.1.85). Catalysed by 3-isopropylmalate dehydrogenase: leuB.
- 4-Methyl-2-oxopentanoate <=> L-Leucine. L-Leucine + 2-Oxoglutarate <=> 4-Methyl-2-oxopentanoate + L-Glutamate (R01090, EC 2.6.1.42). Catalysed by branched-chain amino acid aminotransferase: ilvE.
- 4-Methyl-2-oxopentanoate => 3-Methylbutanoyl-CoA. 4-Methyl-2-oxopentanoate + CoA + NAD+ <=> 3-Methylbutanoyl-CoA + CO2 + NADH + H+ (R01651, EC 1.2.1.25). Catalysed by dihydrolipoyl dehydrogenase: pdhD.
- 2-(2'-Methylthio)ethylmalic acid <=> 3-(2'-Methylthio)ethylmalic acid (R08620, EC 4.2.1.170). Catalysed by 3-isopropylmalate/(R)-2-methylmalate dehydratase large subunit: leuC.
- Links 2-Oxo-5-methylthiopentanoic acid and Homomethionine. 2-Oxo-5-methylthiopentanoic acid + L-Amino acid <=> Homomethionine + 2-Oxo acid (R08622, EC 2.6.1.-). Catalysed by branched-chain amino acid aminotransferase: ilvE.
- 2-(3'-Methylthio)propylmalic acid <=> 3-(3'-Methylthio)propylmalic acid (R08624, EC 4.2.1.170). Catalysed by 3-isopropylmalate/(R)-2-methylmalate dehydratase large subunit: leuC.
- Links 2-Oxo-6-methylthiohexanoic acid and Dihomomethionine. 2-Oxo-6-methylthiohexanoic acid + L-Amino acid <=> Dihomomethionine + 2-Oxo acid (R08626, EC 2.6.1.-). Catalysed by branched-chain amino acid aminotransferase: ilvE.
- 2-(4'-Methylthio)butylmalic acid <=> 3-(4'-Methylthio)butylmalic acid (R08628, EC 4.2.1.170). Catalysed by 3-isopropylmalate/(R)-2-methylmalate dehydratase large subunit: leuC.
- 2-(5'-Methylthio)pentylmalic acid <=> 3-(5'-Methylthio)pentylmalic acid (R08634, EC 4.2.1.170). Catalysed by 3-isopropylmalate/(R)-2-methylmalate dehydratase large subunit: leuC.
- 2-(6'-Methylthio)hexylmalic acid <=> 3-(6'-Methylthio)hexylmalic acid (R08641, EC 4.2.1.170). Catalysed by 3-isopropylmalate/(R)-2-methylmalate dehydratase large subunit: leuC.
- 2-(7'-Methylthio)heptylmalic acid <=> 3-(7'-Methylthio)heptylmalic acid (R08645, EC 4.2.1.170). Catalysed by 3-isopropylmalate/(R)-2-methylmalate dehydratase large subunit: leuC.

Name of this pathway: 2-Oxocarboxylic acid metabolism - Streptococcus parasanguinis FW213
KEGG pathway scf01210
Class: Pathway map

[Modules complete in this genome]
- Valine/isoleucine biosynthesis, pyruvate => valine / 2-oxobutanoate => isoleucine (M00019)
- Leucine biosynthesis, 2-oxoisovalerate => 2-oxoisocaproate (M00432)
- Pyruvate oxidation, pyruvate => acetyl-CoA (M00307)
